Organism: Mus musculus
Category: Metabolite Pathway / Metabolic

Reactions among these elements:
1. Dihydroxyacetone phosphate + NADH => Glycerol 3-phosphate + NAD; catalyst: Glycerol-3-phosphate dehydrogenase [NAD(+)], cytoplasmic (Gpd1)
2. Clupanodonoyl-CoA + Glycerol 3-phosphate => Coenzyme A + LysoPA(22:5(7Z,10Z,13Z,16Z,19Z)/0:0); catalyst: Glycerol-3-phosphate acyltransferase (Gpam)
3. LysoPA(22:5(7Z,10Z,13Z,16Z,19Z)/0:0) + Pentadecanoyl-CoA => Coenzyme A + PA(22:5(7Z,10Z,13Z,16Z,19Z)/15:0); catalyst: 1-Acyl-sn-glycerol-3-phosphate acyltransferase
4. PA(22:5(7Z,10Z,13Z,16Z,19Z)/15:0) + Water => DG(22:5(7Z,10Z,13Z,16Z,19Z)/15:0/0:0) + Phosphate; catalyst: Phosphatidate phosphatase
5. DG(22:5(7Z,10Z,13Z,16Z,19Z)/15:0/0:0) + Clupanodonoyl-CoA => TG(22:5(7Z,10Z,13Z,16Z,19Z)/15:0/22:5(7Z,10Z,13Z,16Z,19Z)) + Coenzyme A; catalyst: Diacylglycerol O-acyltransferase

Proteins:
Glycerol-3-phosphate dehydrogenase [NAD(+)], cytoplasmic (Gpd1, P13707); Glycerol-3-phosphate dehydrogenase [NAD(+)], cytoplasmic (Gpd1, Q5DTS5); Glycerol-3-phosphate acyltransferase; 1-acyl-sn-glycerol-3-phosphate acyltransferase

Genes in the diagram:
Gpam, Agpat1, Lpin1, Dgat1

Metabolites:
Clupanodonoyl-CoA; Coenzyme A; DG(22:5(7Z,10Z,13Z,16Z,19Z)/15:0/0:0); Dihydroxyacetone phosphate; Glycerol 3-phosphate; Hydrogen Ion; LysoPA(22:5(7Z,10Z,13Z,16Z,19Z)/0:0); NAD; NADH; PA(22:5(7Z,10Z,13Z,16Z,19Z)/15:0); Pentadecanoyl-CoA; Phosphate; TG(22:5(7Z,10Z,13Z,16Z,19Z)/15:0/22:5(7Z,10Z,13Z,16Z,19Z)); Water

Description:
A triglyceride (TG, triacylglycerol, TAG, or triacylglyceride) is an ester derived from glycerol and three fatty acids. Triglycerides are the main constituents of body fat in humans and other animals, as well as vegetable fat. They are also present in the blood to enable the bidirectional transference of adipose fat and blood glucose from the liver, and are a major component of human skin oils. (Wikipedia) De novo biosynthesis of triglycerides is also known as the phosphatidic acid pathway, and it is mainly associated with the liver and adipose tissue. All membrane-localized enzymes are coloured dark green in the image. First, dihydroxyacetone phosphate (or glycerone phosphate) from glycolysis is used by the cytosolic enzyme glycerol-3-phosphate dehydrogenase [NAD(+)] to synthesize sn-glycerol 3-phosphate. Second, the mitochondrial outer membrane enzyme glycerol-3-phosphate acyltransferase esterifies an acyl-group to the sn-1 position of sn-glycerol 3-phosphate to form 1-acyl-sn-glycerol 3-phosphate (lysophosphatidic acid or LPA). The next three steps are localized to the endoplasmic reticulum membrane. The enzyme 1-acyl-sn-glycerol-3-phosphate acyltransferase converts LPA into phosphatidic acid (1,2-diacyl-sn-glycerol 3-phosphate) by esterifying an acyl-group to the sn-2 position of the glycerol backbone. Next, magnesium-dependent phosphatidate phosphatase catalyzes the conversion of phosphatidic acid into diacylglycerol. Last, the enzyme diacylglycerol O-acyltransferase synthesizes triacylglycerol from diacylglycerol and a fatty acyl-CoA.

References:
PMID 3027100, PMID 3755721, PMID 3015943, PMID 1721057, PMID 16682971, PMID 16141072, PMID 9299423, PMID 14656967, PMID 15367102, PMID 11792863, PMID 11138012, PMID 9789033

Pathway: De Novo Triacylglycerol Biosynthesis TG(22:5(7Z,10Z,13Z,16Z,19Z)/15:0/22:5(7Z,10Z,13Z,16Z,19Z)) (SMP0139019)